Nitrogen cycle - Arthrobacter koreensis
KEGG pathway ako01310
Organism: Arthrobacter koreensis (Prokaryotes > Bacteria > Actinomycetota > Arthrobacter)
Derived from the reference map by orthology, which does not show that the pathway is active here.
Only part of this genome's gene assignments is listed here.
Class: Pathway map

This map is essentially the same as map00910 Nitrogen metabolism, but an emphasis here is how chemical compounds are transformed as a biogeochemical cycle and how different microorganisms are involved in specific transformation processes represented by KEGG module M numbers. They include: nitrogen fixation of converting atmospheric nitrogen to ammonia by diazotrophs, such as Rhizobium and Klebsiella, nitrification or oxidation of ammonia to nitrite and nitrate by denitrifying bacteria, such as Nitrosospira, denitrification or reduction of nitrate ultimately to molecular nitrogen by denitrifying bacteria, such as Pseudomonas, dissimilatory nitrate reduction from nitrate to ammonia by many bacteria including Enterobacteria, and annamox or anaerobic ammonium oxidation for conversion of nitrite and ammonium ion directly to molecular nitrogen by certain Planctomycetota. In the nitrogen cycle, eukaryotes are involved only in the energy-consuming assimilatory nitrate reduction. More details of organism groups responsible for each transformation step can be viewed from Taxonomy mapping.

Reactions
- Nitrate => Nitrite. Nitrite + Acceptor + H2O <=> Nitrate + Reduced acceptor (R00798, EC 1.7.99.-). Catalysed by nitrate reductase / nitrite oxidoreductase, beta subunit: narH (N9A08_13505); nitrate reductase gamma subunit: narI (N9A08_13495).
- Nitrate => Nitrite. Nitrate + Hydroquinone <=> Nitrite + Quinone + H2O (R09497, EC 1.7.5.1). Catalysed by nitrate reductase / nitrite oxidoreductase, beta subunit: narH; nitrate reductase gamma subunit: narI.
